glycerol degradation III in an organism or community that the file does not name
Subsystem of GCA_000742135.1 (dienerlab/2026_strain_course), a genome-scale metabolic model of an organism or community that the file does not name. It holds 6 reactions and 14 genes.

1. glycerol hydro-lyase (3-hydroxypropanal-forming), EC 4.2.1.30
   Glycerol -> H2O + 3-Hydroxypropanal  (cytosol)
   Genes: (KN046818_1_3070 or KN046818_1_3388) and (KN046818_1_3071 or KN046818_1_3387) and KN046818_1_3072

2. propane-1,3-diol:NAD+ 1-oxidoreductase, EC 1.1.1.202
   NAD + 1,3-Propanediol <-> H+ + NADH + 3-Hydroxypropanal  (cytosol)
   Genes: KN046818_1_3068 or KN046818_1_3426 or KN046818_1_3820 or KN046818_1_4698

3. Glycerol hydro-lyase, EC 4.2.1.30
   Glycerol -> H2O + Lactaldehyde  (cytosol)
   Genes: (KN046818_1_3070 or KN046818_1_3388) and (KN046818_1_3071 or KN046818_1_3387) and KN046818_1_3072

4. Propane-1,3-diol:NAD+ 1-oxidoreductase, EC 1.1.1.1
   H+ + NADH + Propanal <-> NAD + Optal  (cytosol)
   Genes: KN046818_1_1669 or KN046818_1_2272 or KN046818_1_2368 or KN046818_1_2375 or KN046818_1_2583 or KN046818_1_3068 or KN046818_1_3426 or KN046818_1_3820 or KN046818_1_4698

5. Glycerol hydro-lyase, EC 4.2.1.30
   Glycerol -> H2O + L-Lactaldehyde  (cytosol)
   Genes: (KN046818_1_3070 or KN046818_1_3388) and (KN046818_1_3071 or KN046818_1_3387) and KN046818_1_3072

6. Glycerol hydro-lyase, EC 4.2.1.30
   Glycerol -> H2O + D-Lactaldehyde  (cytosol)
   Genes: (KN046818_1_3070 or KN046818_1_3388) and (KN046818_1_3071 or KN046818_1_3387) and KN046818_1_3072

Genes: KN046818_1_3070, KN046818_1_3388, KN046818_1_3071, KN046818_1_3387, KN046818_1_3072, KN046818_1_1669, KN046818_1_2272, KN046818_1_2368, KN046818_1_2375, KN046818_1_2583, KN046818_1_3068, KN046818_1_3426, KN046818_1_3820, KN046818_1_4698